Transport, Inner Membrane in an organism or community that the file does not name (part 1 of 2)
Subsystem of Model Exported from COBRA Toolbox (hardikdodia/Bioprocess_development_DFBA), a genome-scale metabolic model of an organism or community that the file does not name. It holds 329 reactions and 243 genes.

reaction | equation | compartment | EC | gene rule | PMID
23DAPPAt2pp: 2,3-diaminopropionate transport in via proton symport | H+ [periplasm] + 2,3-diaminopropionate [periplasm] -> H+ [cytoplasm] + 2,3-diaminopropionate [cytoplasm] | several | - | - | -
2AGPA120tipp: 2-Acyl-sn-glycero-3-phosphatidate (n-C12:0) transporter via facilitated diffusion (periplasm) | 2-dodecanoyl-sn-glycerol 3-phosphate [periplasm] -> 2-dodecanoyl-sn-glycerol 3-phosphate [cytoplasm] | several | - | ECD_02683 | -
2AGPA140tipp: 2-Acyl-sn-glycero-3-phosphatidate (n-C14:0) transporter via facilitated diffusion (periplasm) | 2-tetradecanoyl-sn-glycerol 3-phosphate [periplasm] -> 2-tetradecanoyl-sn-glycerol 3-phosphate [cytoplasm] | several | - | ECD_02683 | -
2AGPA141tipp: 2-Acyl-sn-glycero-3-phosphatidate (n-C14:1) transporter via facilitated diffusion (periplasm) | 2-tetradec-7-enoyl-sn-glycerol 3-phosphate [periplasm] -> 2-tetradec-7-enoyl-sn-glycerol 3-phosphate [cytoplasm] | several | - | ECD_02683 | -
2AGPA160tipp: 2-Acyl-sn-glycero-3-phosphatidate (n-C16:0) transporter via facilitated diffusion (periplasm) | 2-hexadecanoyl-sn-glycerol 3-phosphate [periplasm] -> 2-hexadecanoyl-sn-glycerol 3-phosphate [cytoplasm] | several | - | ECD_02683 | -
2AGPA161tipp: 2-Acyl-sn-glycero-3-phosphatidate (n-C16:1) transporter via facilitated diffusion (periplasm) | 2-hexadec-9-enoyl-sn-glycerol 3-phosphate [periplasm] -> 2-hexadec-9-enoyl-sn-glycerol 3-phosphate [cytoplasm] | several | - | ECD_02683 | -
2AGPA180tipp: 2-Acyl-sn-glycero-3-phosphatidate (n-C18:0) transporter via facilitated diffusion (periplasm) | 2-octadecanoyl-sn-glycerol 3-phosphate [periplasm] -> 2-octadecanoyl-sn-glycerol 3-phosphate [cytoplasm] | several | - | ECD_02683 | -
2AGPA181tipp: 2-Acyl-sn-glycero-3-phosphatidate (n-C18:1) transporter via facilitated diffusion (periplasm) | 2-octadec-11-enoyl-sn-glycerol 3-phosphate [periplasm] -> 2-octadec-11-enoyl-sn-glycerol 3-phosphate [cytoplasm] | several | - | ECD_02683 | -
2AGPE120tipp: 2-Acyl-sn-glycero-3-phosphoethanolamine (n-C12:0) transporter via facilitated diffusion (periplasm) | 2-Acyl-sn-glycero-3-phosphoethanolamine (n-C12:0) [periplasm] -> 2-Acyl-sn-glycero-3-phosphoethanolamine (n-C12:0) [cytoplasm] | several | - | ECD_02683 | -
2AGPE140tipp: 2-Acyl-sn-glycero-3-phosphoethanolamine (n-C14:0) transporter via facilitated diffusion (periplasm) | 2-Acyl-sn-glycero-3-phosphoethanolamine (n-C14:0) [periplasm] -> 2-Acyl-sn-glycero-3-phosphoethanolamine (n-C14:0) [cytoplasm] | several | - | ECD_02683 | -
2AGPE141tipp: 2-Acyl-sn-glycero-3-phosphoethanolamine (n-C14:1) transporter via facilitated diffusion (periplasm) | 2-Acyl-sn-glycero-3-phosphoethanolamine (n-C14:1) [periplasm] -> 2-Acyl-sn-glycero-3-phosphoethanolamine (n-C14:1) [cytoplasm] | several | - | ECD_02683 | -
2AGPE160tipp: 2-Acyl-sn-glycero-3-phosphoethanolamine (n-C16:0) transporter via facilitated diffusion (periplasm) | 2-Acyl-sn-glycero-3-phosphoethanolamine (n-C16:0) [periplasm] -> 2-Acyl-sn-glycero-3-phosphoethanolamine (n-C16:0) [cytoplasm] | several | - | ECD_02683 | -
2AGPE161tipp: 2-Acyl-sn-glycero-3-phosphoethanolamine (n-C16:1) transporter via facilitated diffusion (periplasm) | 2-Acyl-sn-glycero-3-phosphoethanolamine (n-C16:1) [periplasm] -> 2-Acyl-sn-glycero-3-phosphoethanolamine (n-C16:1) [cytoplasm] | several | - | ECD_02683 | -
2AGPE180tipp: 2-Acyl-sn-glycero-3-phosphoethanolamine (n-C18:0) transporter via facilitated diffusion (periplasm) | 2-Acyl-sn-glycero-3-phosphoethanolamine (n-C18:0) [periplasm] -> 2-Acyl-sn-glycero-3-phosphoethanolamine (n-C18:0) [cytoplasm] | several | - | ECD_02683 | -
2AGPE181tipp: 2-Acyl-sn-glycero-3-phosphoethanolamine (n-C18:1) transporter via facilitated diffusion (periplasm) | 2-Acyl-sn-glycero-3-phosphoethanolamine (n-C18:1) [periplasm] -> 2-Acyl-sn-glycero-3-phosphoethanolamine (n-C18:1) [cytoplasm] | several | - | ECD_02683 | -
2AGPG120tipp: 2-Acyl-sn-glycero-3-phosphoglycerol (n-C12:0) transporter via facilitated diffusion (periplasm) | 2-Acyl-sn-glycero-3-phosphoglycerol (n-C12:0) [periplasm] -> 2-Acyl-sn-glycero-3-phosphoglycerol (n-C12:0) [cytoplasm] | several | - | ECD_02683 | -
2AGPG140tipp: 2-Acyl-sn-glycero-3-phosphoglycerol (n-C14:0) transporter via facilitated diffusion (periplasm) | 2-Acyl-sn-glycero-3-phosphoglycerol (n-C14:0) [periplasm] -> 2-Acyl-sn-glycero-3-phosphoglycerol (n-C14:0) [cytoplasm] | several | - | ECD_02683 | -
2AGPG141tipp: 2-Acyl-sn-glycero-3-phosphoglycerol (n-C14:1) transporter via facilitated diffusion (periplasm) | 2-Acyl-sn-glycero-3-phosphoglycerol (n-C14:1) [periplasm] -> 2-Acyl-sn-glycero-3-phosphoglycerol (n-C14:1) [cytoplasm] | several | - | ECD_02683 | -
2AGPG160tipp: 2-Acyl-sn-glycero-3-phosphoglycerol (n-C16:0) transporter via facilitated diffusion (periplasm) | 2-Acyl-sn-glycero-3-phosphoglycerol (n-C16:0) [periplasm] -> 2-Acyl-sn-glycero-3-phosphoglycerol (n-C16:0) [cytoplasm] | several | - | ECD_02683 | -
2AGPG161tipp: 2-Acyl-sn-glycero-3-phosphoglycerol (n-C16:1) transporter via facilitated diffusion (periplasm) | 2-Acyl-sn-glycero-3-phosphoglycerol (n-C16:1) [periplasm] -> 2-Acyl-sn-glycero-3-phosphoglycerol (n-C16:1) [cytoplasm] | several | - | ECD_02683 | -
2AGPG180tipp: 2-Acyl-sn-glycero-3-phosphoglycerol (n-C18:0) transporter via facilitated diffusion (periplasm) | 2-Acyl-sn-glycero-3-phosphoglycerol (n-C18:0) [periplasm] -> 2-Acyl-sn-glycero-3-phosphoglycerol (n-C18:0) [cytoplasm] | several | - | ECD_02683 | -
2AGPG181tipp: 2-Acyl-sn-glycero-3-phosphoglycerol (n-C18:1) transporter via facilitated diffusion (periplasm) | 2-Acyl-sn-glycero-3-phosphoglycerol (n-C18:1) [periplasm] -> 2-Acyl-sn-glycero-3-phosphoglycerol (n-C18:1) [cytoplasm] | several | - | ECD_02683 | -
12DGR120tipp: 1,2 diacylglycerol transport via flipping (periplasm to cytoplasm, n-C12:0) | 1,2-Diacyl-sn-glycerol (didodecanoyl, n-C12:0) [periplasm] -> 1,2-Diacyl-sn-glycerol (didodecanoyl, n-C12:0) [cytoplasm] | several | - | - | -
12DGR140tipp: 1,2 diacylglycerol transport via flipping (periplasm to cytoplasm, n-C14:0) | 1,2-Diacyl-sn-glycerol (ditetradecanoyl, n-C14:0) [periplasm] -> 1,2-Diacyl-sn-glycerol (ditetradecanoyl, n-C14:0) [cytoplasm] | several | - | - | -
12DGR141tipp: 1,2 diacylglycerol transport via flipping (periplasm to cytoplasm, n-C14:1) | 1,2-Diacyl-sn-glycerol (ditetradec-7-enoyl, n-C14:1) [periplasm] -> 1,2-Diacyl-sn-glycerol (ditetradec-7-enoyl, n-C14:1) [cytoplasm] | several | - | - | -
12DGR160tipp: 1,2 diacylglycerol transport via flipping (periplasm to cytoplasm, n-C16:0) | 1,2-Diacyl-sn-glycerol (dihexadecanoyl, n-C16:0) [periplasm] -> 1,2-Diacyl-sn-glycerol (dihexadecanoyl, n-C16:0) [cytoplasm] | several | - | - | -
12DGR161tipp: 1,2 diacylglycerol transport via flipping (periplasm to cytoplasm, n-C16:1) | 1,2-Diacyl-sn-glycerol (dihexadec-9-enoyl, n-C16:1) [periplasm] -> 1,2-Diacyl-sn-glycerol (dihexadec-9-enoyl, n-C16:1) [cytoplasm] | several | - | - | -
12DGR180tipp: 1,2 diacylglycerol transport via flipping (periplasm to cytoplasm, n-C18:0) | 1,2-Diacyl-sn-glycerol (dioctadecanoyl, n-C18:0) [periplasm] -> 1,2-Diacyl-sn-glycerol (dioctadecanoyl, n-C18:0) [cytoplasm] | several | - | - | -
12DGR181tipp: 1,2 diacylglycerol transport via flipping (periplasm to cytoplasm, n-C18:1) | 1,2-Diacyl-sn-glycerol (dioctadec-11-enoyl, n-C18:1) [periplasm] -> 1,2-Diacyl-sn-glycerol (dioctadec-11-enoyl, n-C18:1) [cytoplasm] | several | - | - | -
12PPDRtpp: (R)-Propane-1,2-diol facilitated transport (periplasm) | (R)-Propane-1,2-diol [periplasm] <-> (R)-Propane-1,2-diol [cytoplasm] | several | - | - | -
12PPDStpp: (S)-Propane-1,2-diol facilitated transport (periplasm) | (S)-Propane-1,2-diol [periplasm] <-> (S)-Propane-1,2-diol [cytoplasm] | several | - | - | -
14GLUCANabcpp: 1,4-alpha-D-glucan transport via ABC system (periplasm) | ATP [cytoplasm] + H2O [cytoplasm] + 1,4-alpha-D-glucan [periplasm] -> ADP [cytoplasm] + Phosphate [cytoplasm] + H+ [cytoplasm] + 1,4-alpha-D-glucan [cytoplasm] | several | - | ECD_03906 and ECD_03905 and ECD_03904 and ECD_03907 | -
3HPPtpp: 3-hydroxypropionate transport via proton symport (periplasm) | H+ [cytoplasm] + 3-Hydroxypropanoate [cytoplasm] -> H+ [periplasm] + 3-Hydroxypropanoate [periplasm] | several | - | - | -
ACACt2pp: Acetoacetate transport via proton symport  (periplasm) | H+ [periplasm] + Acetoacetate [periplasm] <-> H+ [cytoplasm] + Acetoacetate [cytoplasm] | several | - | ECD_02150 | -
ACALDtpp: Acetaldehyde reversible transport (periplasm) | Acetaldehyde [periplasm] <-> Acetaldehyde [cytoplasm] | several | - | none (spontaneous) | -
ACGAptspp: N-Acetyl-D-glucosamine transport via PEP:Pyr PTS  (periplasm) | N-Acetyl-D-glucosamine [periplasm] + Phosphoenolpyruvate [cytoplasm] -> N-Acetyl-D-glucosamine 6-phosphate [cytoplasm] + Pyruvate [cytoplasm] | several | - | (ECD_02317 and ECD_01097 and ECD_02315 and ECD_02316) or (ECD_00636 and ECD_02315 and ECD_02316) | -
PYRt2rpp: Pyruvate reversible transport via proton symport (periplasm) | H+ [periplasm] + Pyruvate [periplasm] <-> H+ [cytoplasm] + Pyruvate [cytoplasm] | several | - | - | -
5DGLCNt2rpp: 5-Dehydro-D-gluconate transport via proton symport, reversible (periplasm) | H+ [periplasm] + 5-Dehydro-D-gluconate [periplasm] <-> H+ [cytoplasm] + 5-Dehydro-D-gluconate [cytoplasm] | several | - | ECD_04131 | -
5MTRtpp: 5-Methylthio-D-ribose transport via proton symport (periplasm) | H+ [cytoplasm] + 5-Methylthio-D-ribose [cytoplasm] -> H+ [periplasm] + 5-Methylthio-D-ribose [periplasm] | several | - | - | -
ACMANAptspp: N-acetyl-D-mannosamine transport via PTS  (periplasm) | Phosphoenolpyruvate [cytoplasm] + N-Acetyl-D-mannosamine [periplasm] -> Pyruvate [cytoplasm] + N-Acetyl-D-mannosamine 6-phosphate [cytoplasm] | several | - | ECD_01787 and ECD_01788 and ECD_01789 and ECD_02315 and ECD_02316 | -
ACMUMptspp: N-acetylmuramate transport via PEP:Pyr PTS (periplasm) | Phosphoenolpyruvate [cytoplasm] + N-Acetylmuramate [periplasm] -> Pyruvate [cytoplasm] + N-acetylmuramate 6-phosphate [cytoplasm] | several | - | ECD_02317 and ECD_02329 and ECD_02315 and ECD_02316 | -
ACNAMt2pp: N-acetylneuraminate proton symport (periplasm) | H+ [periplasm] + N-Acetylneuraminate [periplasm] -> H+ [cytoplasm] + N-Acetylneuraminate [cytoplasm] | several | - | ECD_03084 | -
ACSERtpp: O-Acetyl-L-serine export via facilitated transport | O-Acetyl-L-serine [cytoplasm] -> O-Acetyl-L-serine [periplasm] | several | - | ECD_02472 or ECD_01492 | -
ACt2rpp: Acetate reversible transport via proton symport (periplasm) | H+ [periplasm] + Acetate [periplasm] <-> H+ [cytoplasm] + Acetate [cytoplasm] | several | - | - | -
ACt4pp: Na+/Acetate symport (periplasm) | Acetate [periplasm] + Sodium [periplasm] -> Sodium [cytoplasm] + Acetate [cytoplasm] | several | - | ECD_03939 | -
AKGt2rpp: 2-oxoglutarate reversible transport via symport (periplasm) | H+ [periplasm] + 2-Oxoglutarate [periplasm] <-> H+ [cytoplasm] + 2-Oxoglutarate [cytoplasm] | several | - | ECD_02481 | -
ADEt2rpp: Adenine transport via proton symport (reversible) (periplasm) | H+ [periplasm] + Adenine [periplasm] <-> H+ [cytoplasm] + Adenine [cytoplasm] | several | - | ECD_03512 or ECD_03548 | -
ALAALAabcpp: D-alanyl-D-alanine (DalaDala) transport via ABC system (periplasm) | ATP [cytoplasm] + H2O [cytoplasm] + D-Alanyl-D-alanine [periplasm] -> ADP [cytoplasm] + Phosphate [cytoplasm] + H+ [cytoplasm] + D-Alanyl-D-alanine [cytoplasm] | several | - | (ECD_01445 and ECD_01444 and ECD_01443 and ECD_01442 and ECD_01441) or (ECD_03395 and ECD_03394 and ECD_03393 and ECD_03392 and ECD_03391) | -
ADNt2pp: Adenosine transport in via proton symport (periplasm) | H+ [periplasm] + Adenosine [periplasm] -> H+ [cytoplasm] + Adenosine [cytoplasm] | several | - | ECD_02794 or ECD_02302 | -
ALAabcpp: L-alanine transport via ABC system (periplasm) | ATP [cytoplasm] + H2O [cytoplasm] + L-Alanine [periplasm] -> ADP [cytoplasm] + Phosphate [cytoplasm] + H+ [cytoplasm] + L-Alanine [cytoplasm] | several | - | ECD_03303 and ECD_03304 and ECD_03306 and ECD_03309 and ECD_03305 | -
ALAt2pp_copy2: L-alanine transport in via proton symport (periplasm) | H+ [periplasm] + L-Alanine [periplasm] <-> H+ [cytoplasm] + L-Alanine [cytoplasm] | several | - | - | -
ALAt2pp_copy1: L-alanine transport in via proton symport (periplasm) | H+ [periplasm] + L-Alanine [periplasm] -> H+ [cytoplasm] + L-Alanine [cytoplasm] | several | - | ECD_04080 | -
ALAt4pp: L-alanine transport in via sodium symport (periplasm) | Sodium [periplasm] + L-Alanine [periplasm] -> L-Alanine [cytoplasm] + Sodium [cytoplasm] | several | - | ECD_00007 | -
ADOCBLabcpp: Adenosylcobalamin transport via ABC system (periplasm) | ATP [cytoplasm] + H2O [cytoplasm] + Adenosylcobalamin [periplasm] -> ADP [cytoplasm] + Adenosylcobalamin [cytoplasm] + Phosphate [cytoplasm] + H+ [cytoplasm] | several | - | ECD_01680 and ECD_01678 and ECD_00157 | -
ALLabcpp: D-allose transport via ABC system (periplasm) | ATP [cytoplasm] + H2O [cytoplasm] + D-Allose [periplasm] -> ADP [cytoplasm] + Phosphate [cytoplasm] + H+ [cytoplasm] + D-Allose [cytoplasm] | several | - | ECD_03959 and ECD_03960 and ECD_03958 | -
ALLTNt2rpp: Allantoin transport in via proton symport (periplasm) | H+ [periplasm] + Allantoin [periplasm] <-> H+ [cytoplasm] + Allantoin [cytoplasm] | several | - | ECD_00461 | -
ARBTptspp: Arbutin transport via PEP:Pyr PTS (periplasm) | Phosphoenolpyruvate [cytoplasm] + Arbutin [periplasm] -> Arbutin 6-phosphate [cytoplasm] + Pyruvate [cytoplasm] | several | - | (ECD_03606 and ECD_02315 and ECD_02316) or (ECD_02565 and ECD_02315 and ECD_02316) | -
ASCBptspp: L-ascorbate transport via PEP:Pyr PTS (periplasm) | Phosphoenolpyruvate [cytoplasm] + L-Ascorbate [periplasm] -> Pyruvate [cytoplasm] + L-ascorbate-6-phosphate [cytoplasm] | several | - | ECD_02315 and ECD_02316 and ECD_04062 and ECD_04061 and ECD_04060 | -
ASNabcpp: L-asparagine transport via ABC system (periplasm) | ATP [cytoplasm] + H2O [cytoplasm] + L-Asparagine [periplasm] -> ADP [cytoplasm] + Phosphate [cytoplasm] + L-Asparagine [cytoplasm] + H+ [cytoplasm] | several | - | - | -
ASNt2rpp: L-asparagine reversible transport via proton symport (periplasm) | H+ [periplasm] + L-Asparagine [periplasm] <-> L-Asparagine [cytoplasm] + H+ [cytoplasm] | several | - | ECD_01410 | -
ASO3t8pp: Arsenite efflux via ATP hydrolysis (periplasm) | ATP [cytoplasm] + H2O [cytoplasm] + Arsenite [cytoplasm] -> ADP [cytoplasm] + Phosphate [cytoplasm] + H+ [cytoplasm] + Arsenite [periplasm] | several | 3.6.3.16 | ECD_03351 | -
ASPabcpp: L-aspartate transport via ABC system (periplasm) | ATP [cytoplasm] + H2O [cytoplasm] + L-Aspartate [periplasm] -> L-Aspartate [cytoplasm] + ADP [cytoplasm] + Phosphate [cytoplasm] + H+ [cytoplasm] | several | 3.6.3.21 | ECD_00623 and ECD_00622 and ECD_00621 and gltL | -
ASPt2pp_copy2: L-aspartate transport in via proton symport (periplasm) | H+ [periplasm] + L-Aspartate [periplasm] <-> L-Aspartate [cytoplasm] + H+ [cytoplasm] | several | - | - | -
ARBTNabcpp: Aerobactin transport via ABC system (periplasm) | ATP [cytoplasm] + H2O [cytoplasm] + Aerobactin [periplasm] -> ADP [cytoplasm] + Phosphate [cytoplasm] + H+ [cytoplasm] + Aerobactin [cytoplasm] | several | - | ECD_00152 and ECD_00150 and ECD_00151 | -
ASPt2_2pp: Aspartate transport via proton symport (2 H) (periplasm) | 2 H+ [periplasm] + L-Aspartate [periplasm] -> L-Aspartate [cytoplasm] + 2 H+ [cytoplasm] | several | - | ECD_03376 | -
ASPt2_3pp: L-asparate transport via proton symport (3 H) (periplasm) | 3 H+ [periplasm] + L-Aspartate [periplasm] -> L-Aspartate [cytoplasm] + 3 H+ [cytoplasm] | several | - | ECD_04008 or ECD_03994 | -
ASPt2pp_copy1: L-aspartate transport in via proton symport (periplasm) | H+ [periplasm] + L-Aspartate [periplasm] -> L-Aspartate [cytoplasm] + H+ [cytoplasm] | several | - | ECD_03949 | -
BALAt2pp: Beta-alanine transport in via proton symport (periplasm) | H+ [periplasm] + Beta-Alanine [periplasm] -> H+ [cytoplasm] + Beta-Alanine [cytoplasm] | several | - | ECD_04080 | -
CGLYabcpp: L-Cysteinylglycine (Cys-Gly) transport via ABC system (periplasm) | ATP [cytoplasm] + H2O [cytoplasm] + Cys Gly [periplasm] -> ADP [cytoplasm] + Phosphate [cytoplasm] + H+ [cytoplasm] + Cys Gly [cytoplasm] | several | - | ECD_03395 and ECD_03394 and ECD_03393 and ECD_03392 and ECD_03391 | -
CHLabcpp: Choline transport via ABC system (periplasm) | ATP [cytoplasm] + H2O [cytoplasm] + Choline [periplasm] -> ADP [cytoplasm] + Phosphate [cytoplasm] + H+ [cytoplasm] + Choline [cytoplasm] | several | - | ECD_02058 and ECD_02059 and ECD_02060 and ECD_02061 | -
CHLt2pp: Choline transport via proton symport (periplasm) | H+ [periplasm] + Choline [periplasm] -> H+ [cytoplasm] + Choline [cytoplasm] | several | - | ECD_00270 or ECD_01771 | -
BTNt2ipp: Biotin transport via proton symport (periplasm) | H+ [periplasm] + Biotin [periplasm] -> Biotin [cytoplasm] + H+ [cytoplasm] | several | - | - | -
CHTBSptspp: Chitobiose transport via PEP:Pyr PTS (periplasm) | Phosphoenolpyruvate [cytoplasm] + N,N'-diacetylchitobiose [periplasm] -> Pyruvate [cytoplasm] + Diacetylchitobiose-6-phosphate [cytoplasm] | several | - | ECD_02316 | -
BUTSO3abcpp: Butanesulfonate transport via ABC system (periplasm) | ATP [cytoplasm] + H2O [cytoplasm] + Butanesulfonate [periplasm] -> ADP [cytoplasm] + Phosphate [cytoplasm] + H+ [cytoplasm] + Butanesulfonate [cytoplasm] | several | - | (ECD_00940 and ECD_00937 and ECD_00938) or (ECD_00315 and ECD_00316 and ECD_00317) | -
BUTt2rpp: Butyrate transport via proton symport, reversible (periplasm) | H+ [periplasm] + Butyrate (n-C4:0) [periplasm] <-> H+ [cytoplasm] + Butyrate (n-C4:0) [cytoplasm] | several | - | ECD_02150 | -
CBIuabcpp: Cobinamide transport via ABC system (uptake, periplasm) | ATP [cytoplasm] + H2O [cytoplasm] + Cobinamide [periplasm] -> ADP [cytoplasm] + Phosphate [cytoplasm] + H+ [cytoplasm] + Cobinamide [cytoplasm] | several | 3.6.3.33 | ECD_01680 and ECD_01678 and ECD_00157 | -
CBL1abcpp: Cob(1)alamin transport via ABC system (periplasm) | ATP [cytoplasm] + H2O [cytoplasm] + Cob(I)alamin [periplasm] -> ADP [cytoplasm] + Phosphate [cytoplasm] + H+ [cytoplasm] + Cob(I)alamin [cytoplasm] | several | 3.6.3.33 | ECD_01680 and ECD_01678 and ECD_00157 | -
CO2tpp: CO2 transporter via diffusion (periplasm) | CO2 [periplasm] <-> CO2 [cytoplasm] | several | - | none (spontaneous) | -
CPGNabcpp: Coprogen transport via ABC system (periplasm) | ATP [cytoplasm] + H2O [cytoplasm] + Coprogen [periplasm] -> ADP [cytoplasm] + Phosphate [cytoplasm] + H+ [cytoplasm] + Coprogen [cytoplasm] | several | - | ECD_00152 and ECD_00150 and ECD_00151 | -
CYTDt2pp_copy1: Cytidine transport in via proton symport (periplasm) | H+ [periplasm] + Cytidine [periplasm] -> H+ [cytoplasm] + Cytidine [cytoplasm] | several | - | ECD_02302 or ECD_02794 | -
D_LACt2pp: D-lactate transport via proton symport (periplasm) | H+ [periplasm] + D-Lactate [periplasm] <-> H+ [cytoplasm] + D-Lactate [cytoplasm] | several | - | ECD_03461 or ECD_02843 | -
CRNabcpp: L-carnitine transport via ABC system (periplasm) | ATP [cytoplasm] + H2O [cytoplasm] + L-Carnitine [periplasm] -> ADP [cytoplasm] + Phosphate [cytoplasm] + H+ [cytoplasm] + L-Carnitine [cytoplasm] | several | - | ECD_02533 and ECD_02534 and ECD_02535 | -
CRNt2rpp: L-carnitine outward transport (H+ antiport) | H+ [periplasm] + L-Carnitine [periplasm] <-> H+ [cytoplasm] + L-Carnitine [cytoplasm] | several | - | ECD_03982 | -
CRNt7pp: Carnitine/butyrobetaine antiporter (periplasm) | Gamma-butyrobetaine [cytoplasm] + L-Carnitine [periplasm] -> L-Carnitine [cytoplasm] + Gamma-butyrobetaine [periplasm] | several | - | ECD_00044 | -
DADNt2pp: Deoxyadenosine transport in via proton symport (periplasm) | H+ [periplasm] + Deoxyadenosine [periplasm] -> H+ [cytoplasm] + Deoxyadenosine [cytoplasm] | several | - | ECD_02794 or ECD_02302 | -
CSNt2pp: Cytosine transport in via proton symport (periplasm) | H+ [periplasm] + Cytosine [periplasm] -> H+ [cytoplasm] + Cytosine [cytoplasm] | several | - | ECD_00290 | -
CTBTabcpp: Crotonobetaine transport via ABC system (periplasm) | ATP [cytoplasm] + H2O [cytoplasm] + Crotonobetaine [periplasm] -> ADP [cytoplasm] + Phosphate [cytoplasm] + H+ [cytoplasm] + Crotonobetaine [cytoplasm] | several | - | ECD_02533 and ECD_02534 and ECD_02535 | -
CTBTt2rpp: Cronobetaine outward transport (H+ antiport) | H+ [periplasm] + Crotonobetaine [periplasm] <-> H+ [cytoplasm] + Crotonobetaine [cytoplasm] | several | - | ECD_03982 | -
DALAt2pp: D-alanine transport in via proton symport (periplasm) | H+ [periplasm] + D-Alanine [periplasm] -> H+ [cytoplasm] + D-Alanine [cytoplasm] | several | - | ECD_04080 | -
DAPabcpp: M-diaminopimelic acid ABC transport (periplasm) | ATP [cytoplasm] + H2O [cytoplasm] + Meso-2,6-Diaminoheptanedioate [periplasm] -> ADP [cytoplasm] + Phosphate [cytoplasm] + H+ [cytoplasm] + Meso-2,6-Diaminoheptanedioate [cytoplasm] | several | - | - | -
CYNTt2pp: Cyanate transport via proton symport (periplasm) | H+ [periplasm] + Cyanate [periplasm] -> H+ [cytoplasm] + Cyanate [cytoplasm] | several | - | ECD_00295 | -
CYSDabcpp: D-cysteine uptake via ABC system (periplasm) | ATP [cytoplasm] + H2O [cytoplasm] + D-Cysteine [periplasm] -> ADP [cytoplasm] + Phosphate [cytoplasm] + H+ [cytoplasm] + D-Cysteine [cytoplasm] | several | - | - | -
DCYTt2pp: Deoxycytidine transport in via proton symport (periplasm) | H+ [periplasm] + Deoxycytidine [periplasm] -> H+ [cytoplasm] + Deoxycytidine [cytoplasm] | several | - | ECD_02302 or ECD_02794 | -
DDGLCNt2rpp: 2-dehydro-3-deoxy-D-gluconate transport via proton symport, reversible (periplasm) | H+ [periplasm] + 2-Dehydro-3-deoxy-D-gluconate [periplasm] <-> H+ [cytoplasm] + 2-Dehydro-3-deoxy-D-gluconate [cytoplasm] | several | - | ECD_03795 | -
DHAtpp: Dihydroxyacetone transport via facilitated diffusion (periplasm) | Dihydroxyacetone [periplasm] <-> Dihydroxyacetone [cytoplasm] | several | - | - | -
DGSNt2pp: Deoxyguanosine transport in via proton symport (periplasm) | H+ [periplasm] + Deoxyguanosine [periplasm] -> H+ [cytoplasm] + Deoxyguanosine [cytoplasm] | several | - | ECD_02794 | -
DSERt2pp: D-serine transport in via proton symport (periplasm) | H+ [periplasm] + D-Serine [periplasm] -> H+ [cytoplasm] + D-Serine [cytoplasm] | several | - | ECD_04080 | -
ETHAt2pp: Ethanolamine transport in via proton symport | H+ [periplasm] + Ethanolamine [periplasm] -> H+ [cytoplasm] + Ethanolamine [cytoplasm] | several | - | - | -
ETHSO3abcpp: Ethanesulfonate transport via ABC system (periplasm) | ATP [cytoplasm] + H2O [cytoplasm] + Ethanesulfonate [periplasm] -> ADP [cytoplasm] + Phosphate [cytoplasm] + H+ [cytoplasm] + Ethanesulfonate [cytoplasm] | several | - | ECD_00940 and ECD_00937 and ECD_00938 | -
ETOHtrpp: Ethanol reversible transport via diffusion (periplasm) | Ethanol [periplasm] <-> Ethanol [cytoplasm] | several | - | none (spontaneous) | -
F6Pt6_2pp: Fructose-6-phosphate transport via phosphate antiport (periplasm) | 2 Phosphate [cytoplasm] + D-Fructose 6-phosphate [periplasm] -> 2 Phosphate [periplasm] + D-Fructose 6-phosphate [cytoplasm] | several | - | ECD_03550 | -
DINSt2pp: Deoxyinosine transport in via proton symport (periplasm) | H+ [periplasm] + Deoxyinosine [periplasm] -> H+ [cytoplasm] + Deoxyinosine [cytoplasm] | several | - | ECD_02794 | -
DMSOtpp: Dimethyl sulfoxide transport via diffusion (periplasm) | Dimethyl sulfoxide [periplasm] <-> Dimethyl sulfoxide [cytoplasm] | several | - | none (spontaneous) | -
DURIt2pp: Deoxyuridine transport in via proton symport (periplasm) | H+ [periplasm] + Deoxyuridine [periplasm] -> H+ [cytoplasm] + Deoxyuridine [cytoplasm] | several | - | ECD_02794 or ECD_02302 | -
FALDtpp: Formaldehyde transport via diffusion (periplasm) | Formaldehyde [periplasm] <-> Formaldehyde [cytoplasm] | several | - | none (spontaneous) | -
FRULYSt2pp: Fructoselysine transport via proton symport (periplasm) | H+ [periplasm] + Fructoselysine [periplasm] -> H+ [cytoplasm] + Fructoselysine [cytoplasm] | several | - | ECD_03221 | -
FRUURt2rpp: D-fructuronate transport via proton symport, reversible (periplasm) | H+ [periplasm] + D-Fructuronate [periplasm] <-> H+ [cytoplasm] + D-Fructuronate [cytoplasm] | several | - | ECD_04190 | -
FRUpts2pp: Fructose transport via PEP:Pyr PTS (f6p generating) (periplasm) | Phosphoenolpyruvate [cytoplasm] + D-Fructose [periplasm] -> D-Fructose 6-phosphate [cytoplasm] + Pyruvate [cytoplasm] | several | - | ECD_01787 and ECD_01788 and ECD_01789 and ECD_02315 and ECD_02316 | -
FEENTERtpp: Enterochelin transport (secretion) | Enterochelin [cytoplasm] + H+ [periplasm] -> H+ [cytoplasm] + Enterochelin [periplasm] | several | - | ECD_00558 | -
FRUptspp: D-fructose transport via PEP:Pyr PTS (periplasm) | Phosphoenolpyruvate [cytoplasm] + D-Fructose [periplasm] -> Pyruvate [cytoplasm] + D-Fructose 1-phosphate [cytoplasm] | several | - | ECD_02096 and ECD_02098 and ECD_02315 and ECD_02316 | -
FUMt2_2pp: Fumarate transport via proton symport (2 H) (periplasm) | 2 H+ [periplasm] + Fumarate [periplasm] -> 2 H+ [cytoplasm] + Fumarate [cytoplasm] | several | - | ECD_03376 | -
FUMt2_3pp: Fumarate transport via proton symport (3 H) (periplasm) | 3 H+ [periplasm] + Fumarate [periplasm] -> 3 H+ [cytoplasm] + Fumarate [cytoplasm] | several | - | ECD_04008 or ECD_03994 or ECD_00591 | -
G3PEabcpp: Sn-glycerol-3-phosphoethanolamine transport via ABC system (periplasm) | ATP [cytoplasm] + H2O [cytoplasm] + Sn-Glycero-3-phosphoethanolamine [periplasm] -> ADP [cytoplasm] + Phosphate [cytoplasm] + H+ [cytoplasm] + Sn-Glycero-3-phosphoethanolamine [cytoplasm] | several | - | ECD_03301 and ECD_03302 and ECD_03299 and ECD_03300 | -
G3PGabcpp: Sn-glycerol-3-phosphoglycerol transport via ABC system (periplasm) | ATP [cytoplasm] + H2O [cytoplasm] + Glycerophosphoglycerol [periplasm] -> ADP [cytoplasm] + Phosphate [cytoplasm] + H+ [cytoplasm] + Glycerophosphoglycerol [cytoplasm] | several | - | ECD_03301 and ECD_03302 and ECD_03299 and ECD_03300 | -
G3PCabcpp: Sn-glycerol-3-phosphocholine transport via ABC system (periplasm) | ATP [cytoplasm] + H2O [cytoplasm] + Sn-Glycero-3-phosphocholine [periplasm] -> ADP [cytoplasm] + Phosphate [cytoplasm] + H+ [cytoplasm] + Sn-Glycero-3-phosphocholine [cytoplasm] | several | - | ECD_03301 and ECD_03302 and ECD_03299 and ECD_03300 | -
G3PIabcpp: Sn-glycerol-3-phosphoethanolamine transport via ABC system (periplasm) | ATP [cytoplasm] + H2O [cytoplasm] + Sn-Glycero-3-phospho-1-inositol [periplasm] -> ADP [cytoplasm] + Phosphate [cytoplasm] + H+ [cytoplasm] + Sn-Glycero-3-phospho-1-inositol [cytoplasm] | several | - | ECD_03301 and ECD_03302 and ECD_03299 and ECD_03300 | -
G3PSabcpp: Sn-glycerol-3-phosphoserine transport via ABC system (periplasm) | ATP [cytoplasm] + H2O [cytoplasm] + Glycerophosphoserine [periplasm] -> ADP [cytoplasm] + Phosphate [cytoplasm] + H+ [cytoplasm] + Glycerophosphoserine [cytoplasm] | several | - | ECD_03301 and ECD_03302 and ECD_03299 and ECD_03300 | -
G6Pt6_2pp: Glucose-6-phosphate transport via phosphate antiport (periplasm) | 2 Phosphate [cytoplasm] + D-Glucose 6-phosphate [periplasm] -> 2 Phosphate [periplasm] + D-Glucose 6-phosphate [cytoplasm] | several | - | ECD_03550 | -
GALCTNLt2pp: L-galactonate transport via proton symport (periplasm) | H+ [periplasm] + L-Galactonate [periplasm] -> H+ [cytoplasm] + L-Galactonate [cytoplasm] | several | - | ECD_04233 | -
GALCTNt2pp: D-galactonate transport via proton symport (periplasm) | H+ [periplasm] + D-Galactonate [periplasm] -> H+ [cytoplasm] + D-Galactonate [cytoplasm] | several | - | ECD_03574 | -
GALCTt2rpp: D-galactarte transport via proton symport, reversible (periplasm) | H+ [periplasm] + D-Galactarate [periplasm] <-> H+ [cytoplasm] + D-Galactarate [cytoplasm] | several | - | ECD_02634 or ECD_02992 | -
GLCNt2rpp: D-gluconate transport via proton symport, reversible (periplasm) | H+ [periplasm] + D-Gluconate [periplasm] <-> H+ [cytoplasm] + D-Gluconate [cytoplasm] | several | - | ECD_04190 or ECD_03287 or ECD_03267 or ECD_04131 | -
GALTptspp: Galactitol transport via PEP:Pyr PTS (periplasm) | Phosphoenolpyruvate [cytoplasm] + Galactitol [periplasm] -> Pyruvate [cytoplasm] + Galactitol 1-phosphate [cytoplasm] | several | - | ECD_02020 and ECD_02019 and ECD_02018 and ECD_02315 and ECD_02316 | -
GLCRt2rpp: D-glucarate transport via proton symport, reversible (periplasm) | H+ [periplasm] + D-Glucarate [periplasm] <-> H+ [cytoplasm] + D-Glucarate [cytoplasm] | several | - | ECD_02992 or ECD_02634 | -
GALURt2rpp: D-galacturonate transport via proton symport, reversible (periplasm) | H+ [periplasm] + D-Galacturonate [periplasm] <-> H+ [cytoplasm] + D-Galacturonate [cytoplasm] | several | - | ECD_02962 | -
GALabcpp: D-galactose transport via ABC system (periplasm) | ATP [cytoplasm] + H2O [cytoplasm] + D-Galactose [periplasm] -> ADP [cytoplasm] + Phosphate [cytoplasm] + H+ [cytoplasm] + D-Galactose [cytoplasm] | several | 3.6.3.17 | ECD_04099 and ECD_04096 and ECD_04097 and ECD_04098 | -
GALt2pp: D-galactose transport in via proton symport (periplasm) | H+ [periplasm] + D-Galactose [periplasm] -> H+ [cytoplasm] + D-Galactose [cytoplasm] | several | - | ECD_02773 | -
GAM6Pt6_2pp: D-Glucosamine 6-phosphate transport via phosphate antiport (periplasm) | 2 Phosphate [cytoplasm] + D-Glucosamine 6-phosphate [periplasm] -> 2 Phosphate [periplasm] + D-Glucosamine 6-phosphate [cytoplasm] | several | - | ECD_03550 | -
GLCURt2rpp: D-glucuronate transport via proton symport, reversible (periplasm) | H+ [periplasm] + D-Glucuronate [periplasm] <-> H+ [cytoplasm] + D-Glucuronate [cytoplasm] | several | - | ECD_03795 or ECD_02962 | -
GLCabcpp: D-glucose transport via ABC system (periplasm) | ATP [cytoplasm] + H2O [cytoplasm] + D-Glucose [periplasm] -> ADP [cytoplasm] + Phosphate [cytoplasm] + H+ [cytoplasm] + D-Glucose [cytoplasm] | several | 3.6.3.17 | ECD_02078 and mglB and ECD_02077 | -
GAMptspp: D-glucosamine transport via PEP:Pyr PTS (periplasm) | Phosphoenolpyruvate [cytoplasm] + D-Glucosamine [periplasm] -> D-Glucosamine 6-phosphate [cytoplasm] + Pyruvate [cytoplasm] | several | - | ECD_01787 and ECD_01788 and ECD_01789 and ECD_02315 and ECD_02316 | -
GLCptspp: D-glucose transport via PEP:Pyr PTS (periplasm) | Phosphoenolpyruvate [cytoplasm] + D-Glucose [periplasm] -> D-Glucose 6-phosphate [cytoplasm] + Pyruvate [cytoplasm] | several | - | (ECD_02317 and ECD_01590 and ECD_02315 and ECD_02316) or (ECD_02317 and ECD_01097 and ECD_02315 and ECD_02316) or (ECD_01787 and ECD_01788 and ECD_01789 and ECD_02315 and ECD_02316) | -
GLCt2pp: D-glucose transport in via proton symport (periplasm) | H+ [periplasm] + D-Glucose [periplasm] -> H+ [cytoplasm] + D-Glucose [cytoplasm] | several | - | ECD_02773 | -
GLUabcpp: L-glutamate transport via ABC system (periplasm) | ATP [cytoplasm] + H2O [cytoplasm] + L-Glutamate [periplasm] -> ADP [cytoplasm] + L-Glutamate [cytoplasm] + Phosphate [cytoplasm] + H+ [cytoplasm] | several | 3.6.3.21 | ECD_00623 and ECD_00622 and ECD_00621 and gltL | -
GLUt2rpp: L-glutamate transport via proton symport, reversible (periplasm) | H+ [periplasm] + L-Glutamate [periplasm] <-> L-Glutamate [cytoplasm] + H+ [cytoplasm] | several | - | ECD_03949 | -
GLUABUTt7pp: 4-aminobutyrate/glutamate antiport (periplasm) | 4-Aminobutanoate [cytoplasm] + L-Glutamate [periplasm] <-> L-Glutamate [cytoplasm] + 4-Aminobutanoate [periplasm] | several | - | ECD_01450 | -
ABUTt2pp: 4-aminobutyrate transport in via proton symport (periplasm) | H+ [periplasm] + 4-Aminobutanoate [periplasm] -> H+ [cytoplasm] + 4-Aminobutanoate [cytoplasm] | several | - | ECD_02519 | -
GLUt4pp: Na+/glutamate symport (periplasm) | Sodium [periplasm] + L-Glutamate [periplasm] -> L-Glutamate [cytoplasm] + Sodium [cytoplasm] | several | - | ECD_03511 | -
GLNabcpp: L-glutamine transport via ABC system (periplasm) | ATP [cytoplasm] + H2O [cytoplasm] + L-Glutamine [periplasm] -> ADP [cytoplasm] + L-Glutamine [cytoplasm] + Phosphate [cytoplasm] + H+ [cytoplasm] | several | 3.6.3.21 | ECD_00778 and ECD_00777 and ECD_00776 | -
GLYALDtpp: Glyceraldehyde facilitated diffusion (periplasm) | D-Glyceraldehyde [periplasm] <-> D-Glyceraldehyde [cytoplasm] | several | - | ECD_03812 | -
GLYBabcpp: Glycine betaine transport via ABC system (periplasm) | ATP [cytoplasm] + H2O [cytoplasm] + Glycine betaine [periplasm] -> ADP [cytoplasm] + Phosphate [cytoplasm] + H+ [cytoplasm] + Glycine betaine [cytoplasm] | several | - | ECD_02058 and ECD_02059 and ECD_02060 and ECD_02061 | -
GLYBt2pp_copy1: Glycine betaine transport via proton symport (periplasm) | H+ [periplasm] + Glycine betaine [periplasm] -> H+ [cytoplasm] + Glycine betaine [cytoplasm] | several | - | ECD_01771 or ECD_03982 | -
GLYC2Pabcpp: Sn-Glycerol 2-phosphate transport via ABC system (periplasm) | ATP [cytoplasm] + H2O [cytoplasm] + Glycerol 2-phosphate [periplasm] -> ADP [cytoplasm] + Phosphate [cytoplasm] + H+ [cytoplasm] + Glycerol 2-phosphate [cytoplasm] | several | - | ECD_03301 and ECD_03302 and ECD_03299 and ECD_03300 | -
GLYC3Pabcpp: Sn-Glycerol 3-phosphate transport via ABC system (periplasm) | ATP [cytoplasm] + H2O [cytoplasm] + Glycerol 3-phosphate [periplasm] -> ADP [cytoplasm] + Phosphate [cytoplasm] + H+ [cytoplasm] + Glycerol 3-phosphate [cytoplasm] | several | 3.6.3.20 | ECD_03301 and ECD_03302 and ECD_03299 and ECD_03300 | -
GLYC3Pt6pp: Glycerol-3-phosphate : phosphate antiporter (periplasm) | Phosphate [cytoplasm] + Glycerol 3-phosphate [periplasm] -> Phosphate [periplasm] + Glycerol 3-phosphate [cytoplasm] | several | - | ECD_02166 | -
GLYCAt2rpp: D-glycerate transport via proton symport, reversible (periplasm) | H+ [periplasm] + (R)-Glycerate [periplasm] <-> H+ [cytoplasm] + (R)-Glycerate [cytoplasm] | several | - | ECD_02634 or ECD_02992 | -
GLYCLTt2rpp: Glycolate transport via proton symport, reversible (periplasm) | H+ [periplasm] + Glycolate [periplasm] <-> H+ [cytoplasm] + Glycolate [cytoplasm] | several | - | ECD_03461 or ECD_02843 | -
GLYCLTt4pp: Glycolate transport via sodium symport (periplasm) | Sodium [periplasm] + Glycolate [periplasm] -> Sodium [cytoplasm] + Glycolate [cytoplasm] | several | - | ECD_03939 | -
GSNt2pp: Guanosine transport in via proton symport (periplasm) | H+ [periplasm] + Guanosine [periplasm] -> H+ [cytoplasm] + Guanosine [cytoplasm] | several | - | ECD_02794 | -
GLYCtpp: Glycerol transport via channel (periplasm) | Glycerol [cytoplasm] <-> Glycerol [periplasm] | several | - | ECD_03812 (can also be spontaneous) | -
GLYt2pp_copy1: Glycine transport in via proton symport (periplasm) | H+ [periplasm] + Glycine [periplasm] -> Glycine [cytoplasm] + H+ [cytoplasm] | several | - | ECD_04080 or ECD_01771 | -
GLYt2pp_copy2: Glycine transport in via proton symport (periplasm) | H+ [periplasm] + Glycine [periplasm] <-> Glycine [cytoplasm] + H+ [cytoplasm] | several | - | - | -
GLYt4pp: Glycine transport in via sodium symport (periplasm) | Sodium [periplasm] + Glycine [periplasm] -> Glycine [cytoplasm] + Sodium [cytoplasm] | several | - | ECD_00007 | -
GUAt2pp: Guanine transport in via proton symport (periplasm) | H+ [periplasm] + Guanine [periplasm] -> H+ [cytoplasm] + Guanine [cytoplasm] | several | - | ECD_03512 | -
GUAtpp: Guanine transport via diffusion (periplasm) | Guanine [periplasm] <-> Guanine [cytoplasm] | several | - | - | -
H2Otpp: H2O transport via diffusion (periplasm) | H2O [periplasm] <-> H2O [cytoplasm] | several | - | ECD_00880 (can also be spontaneous) | -
H2St1pp: H2s transport (periplasm) | Hydrogen sulfide [cytoplasm] -> Hydrogen sulfide [periplasm] | several | - | none (spontaneous) | -
H2tpp: Hydrogen transport diffusion (periplasm) | Hydrogen [periplasm] <-> Hydrogen [cytoplasm] | several | - | none (spontaneous) | -
HCINNMt2rpp: 3-hydroxycinnamic acid transport via proton symport, reversible (periplasm) | H+ [periplasm] + 3-hydroxycinnamic acid [periplasm] <-> H+ [cytoplasm] + 3-hydroxycinnamic acid [cytoplasm] | several | - | ECD_00307 | -
HEXt2rpp: Hexanoate transport via proton symport, reversible (periplasm) | H+ [periplasm] + Hexanoate (n-C6:0) [periplasm] <-> H+ [cytoplasm] + Hexanoate (n-C6:0) [cytoplasm] | several | - | ECD_02150 | -
HISabcpp: L-histidine transport via ABC system (periplasm) | ATP [cytoplasm] + H2O [cytoplasm] + L-Histidine [periplasm] -> ADP [cytoplasm] + Phosphate [cytoplasm] + H+ [cytoplasm] + L-Histidine [cytoplasm] | several | 3.6.3.21 | ECD_02234 and ECD_02232 and ECD_02231 and ECD_02233 | -
HISt2rpp: L-histidine reversible transport via proton symport (periplasm) | H+ [periplasm] + L-Histidine [periplasm] <-> H+ [cytoplasm] + L-Histidine [cytoplasm] | several | - | ECD_00111 | -
HOMt2pp: L-homoserineserine efflux via proton symport | H+ [periplasm] + L-Homoserine [cytoplasm] -> H+ [cytoplasm] + L-Homoserine [periplasm] | several | - | ECD_00780 or ECD_03703 | -
IDONt2rpp: L-idonate transport via proton symport, reversible (periplasm) | H+ [periplasm] + L-Idonate [periplasm] <-> H+ [cytoplasm] + L-Idonate [cytoplasm] | several | 3.6.3 | ECD_04131 | -
ILEabcpp: L-isoleucine transport via ABC system (periplasm) | ATP [cytoplasm] + H2O [cytoplasm] + L-Isoleucine [periplasm] -> ADP [cytoplasm] + L-Isoleucine [cytoplasm] + Phosphate [cytoplasm] + H+ [cytoplasm] | several | - | ECD_03303 and ECD_03304 and ECD_03306 and ECD_03309 and ECD_03305 | -
ILEt2rpp: L-isoleucine reversible transport via proton symport (periplasm) | H+ [periplasm] + L-Isoleucine [periplasm] <-> L-Isoleucine [cytoplasm] + H+ [cytoplasm] | several | - | ECD_00349 | -
HPPPNt2rpp: 3-(3-hydroxyphenyl)propionate transport via proton symport, reversible (periplasm) | H+ [periplasm] + 3-(3-hydroxy-phenyl)propionate [periplasm] <-> H+ [cytoplasm] + 3-(3-hydroxy-phenyl)propionate [cytoplasm] | several | - | ECD_00307 | -
INDOLEt2rpp: Indole transport via proton symport, reversible (periplasm) | H+ [periplasm] + Indole [periplasm] <-> H+ [cytoplasm] + Indole [cytoplasm] | several | - | ECD_03028 | -
INOSTt4pp: Na+/myo-inositol symporter (periplasm) | Sodium [periplasm] + Myo-Inositol [periplasm] -> Sodium [cytoplasm] + Myo-Inositol [cytoplasm] | several | - | ECD_03563 | -